biotin biosynthesis I in Acidovorax sp. CF316
Subsystem of 1144317.0 (lanl/friendlyNets), a genome-scale metabolic model of Acidovorax sp. CF316. It holds 9 reactions and 12 genes.
The model file names no subsystems; reactions are grouped by the subsystem or pathway that their identifiers have in BiGG, VMH, KEGG or MetaCyc, so a group may be only a fragment of its pathway.

reaction | equation | compartment | EC | gene rule | PMID
rxn47768_c0: 3-oxo-glutaryl-[acp] methyl ester synthase | Malonyl-acp-methyl-ester + Malonyl-acyl-carrierprotein- <-> CO2 + ACP + 3-Ketoglutaryl-ACP-methyl-ester | cytosol | - | EJE51525.1 or EJE54853.1 or EJE52281.1 or EJE52268.1 or EJE52284.1 or EJE53660.1 | -
rxn21857_c0: 3-oxo-glutaryl-[acp] methyl ester reductase | 3-Ketoglutaryl-ACP-methyl-ester + NADPH + H+ <-> 3-Hydroxyglutaryl-ACP-methyl-ester + NADP | cytosol | 1.1.1.100 | EJE54855.1 or EJE52283.1 | -
rxn21858_c0: RXN-11477 | 3-Hydroxyglutaryl-ACP-methyl-ester -> H2O + Enoylglutaryl-ACP-methyl-esters | cytosol | 4.2.1.59 | EJE53512.1 | -
rxn21859_c0: RXN-11478 | Enoylglutaryl-ACP-methyl-esters + NADPH + H+ <-> Glutaryl-ACP-methyl-esters + NADP | cytosol | 1.3.1.10 | EJE48416.1 | -
rxn21860_c0: RXN-11479 | Malonyl-acyl-carrierprotein- + Glutaryl-ACP-methyl-esters -> CO2 + ACP + 3-Ketopimeloyl-ACP-methyl-esters | cytosol | 2.3.1.41 | EJE52268.1 or EJE52284.1 or EJE53660.1 or EJE52281.1 | -
rxn21861_c0: 3-oxo-pimeloyl-[acp] methyl ester reductase | 3-Ketopimeloyl-ACP-methyl-esters + NADPH + H+ <-> NADP + 3-hydroxypimeloyl-ACP-methyl-esters | cytosol | 1.1.1.100 | EJE51310.1 or EJE54855.1 or EJE52283.1 | -
rxn21862_c0: RXN-11481 | 3-hydroxypimeloyl-ACP-methyl-esters -> H2O + Enoylpimeloyl-ACP-methyl-esters | cytosol | 4.2.1.59 | EJE53512.1 | -
rxn21863_c0: RXN-11482 | Enoylpimeloyl-ACP-methyl-esters + NADPH + H+ <-> O-[S-(6-methoxycarbonylhexanoyl)pantetheine-4'-phosphoryl]-L-serine(1-) residue + NADP | cytosol | 1.3.1.10 | EJE48416.1 | -
rxn17731_c0: biotin synthase | 2 S-Adenosyl-L-methionine + L-Cysteine + Dethiobiotin -> L-Alanine + 2 L-Methionine + BIOT + 2 5'-Deoxyadenosine | cytosol | 2.8.1.6 | EJE49388.1 | -